Stanieria-Cyanosphaera (paromita98/RECONSTRUCTION-OF-GENOME-SCALE-METABOLIC-MODEL): L-methionine biosynthesis II (plants)
Organism: Stanieria cyanosphaera
10 reactions and 3 genes.

1. L-Cysteine hydrogen-sulfide-lyase (deaminating; pyruvate-forming), EC 4.4.1.1, 4.4.1.28
   H2O + L-Cysteine -> H+ + Pyruvate + NH3 + H2S  (cytosol)
   Genes: NC_019748_1_4295754_4296686
   KEGG R00782; MetaNetX MNXR96994

2. L-Cystine L-Cysteine-lyase (deaminating), EC 4.4.1.13, 4.4.1.6, 4.4.1.8
   H2O + L-Cystine <-> Pyruvate + NH3 + Thiocysteine  (cytosol)
   KEGG R02408; MetaNetX MNXR96943

3. Cystathionine L-homocysteine-lyase (deaminating), EC 4.4.1.13, 4.4.1.6, 4.4.1.8
   H2O + Cystathionine -> Pyruvate + NH3 + Homocysteine  (cytosol)

4. 5-Methyltetrahydropteroyltri-L-glutamate:L-homocysteine S-methyltransferase, EC 2.1.1.14
   Homocysteine + 5-Methyltetrahydropteroyltri-L-glutamate -> L-Methionine + Tetrahydropteroyltri-L-glutamate  (cytosol)
   KEGG R04405; MetaNetX MNXR101555

5. 5-methyltetrahydropteroyltri-L-glutamate:L-selenohomocysteine Se-methyltransferase, EC 2.1.1.13
   5-Methyltetrahydropteroyltri-L-glutamate + Selenohomocysteine <-> Tetrahydropteroyltri-L-glutamate + Selenomethionine  (cytosol)
   Genes: NC_019748_1_4887975_4891514

6. ATP:L-homoserine O-phosphotransferase, EC 2.7.1.39
   ATP + L-Homoserine -> H+ + ADP + O-Phospho-L-homoserine  (cytosol)
   Genes: NC_019748_1_2046626_2045721
   KEGG R01771; MetaNetX MNXR100737

7. Selenocystathionine L-homocysteine-lyase (deaminating), EC 4.4.1.13, 4.4.1.6, 4.4.1.8
   H2O + Selenocystathionine -> Pyruvate + NH3 + Selenohomocysteine  (cytosol)
   KEGG R04941; MetaNetX MNXR104316

8. S-Alkyl-L-cysteine alkylthiol-lyase (deaminating), EC 4.4.1.13, 4.4.1.6, 4.4.1.8
   H2O + H+ + S-Alkyl-L-cysteine -> Pyruvate + NH3 + Alkyl thiol  (cytosol)
   KEGG R02953; MetaNetX MNXR107849

9. RS-CH2-CH(NH3+)COO- thiol-lyase (deaminating), EC 4.4.1.13, 4.4.1.6, 4.4.1.8
   H2O + H+ + S-Aryl-L-cysteine -> Pyruvate + NH3 + RSH  (cytosol)
   KEGG R03528; MetaNetX MNXR108231

10. L-cystathionine L-homocysteine-lyase (deaminating; pyruvate-forming), EC 4.4.1.13, 4.4.1.6, 4.4.1.8
   H2O + (2R)-2-azaniumyl-4-{[(2R)-2-azaniumyl-2-carboxylatoethyl]sulfanyl}butanoate -> Pyruvate + NH3 + Homocysteine  (cytosol)

Genes: NC_019748_1_4295754_4296686, NC_019748_1_2046626_2045721, NC_019748_1_4887975_4891514